One subsystem of iIT341_mseed (MGXlab/DNNGIOR), a genome-scale metabolic model of Helicobacter pylori 26695: 15 reactions and 8 genes.
The model file names no subsystems; reactions are grouped by the subsystem or pathway that their identifiers have in BiGG, VMH, KEGG or MetaCyc, so a group may be only a fragment of its pathway.

- Adenosine + H2O => Adenine + D-Ribose in the cytosol. Adenosine hydrolase (EC 3.2.2.8, 3.2.2.7, 3.2.2.1), no gene assigned.
- L-Aspartate + GTP + IMP => N6-(1,2-Dicarboxyethyl)-AMP + GDP + 2 H+ + Phosphate in the cytosol. Adenylosuccinate synthase (EC 6.3.4.4), encoded by HP0255.
- 5-amino-1-(5-phospho-D-ribosyl)imidazole-4-carboxylate <=> 5-phosphoribosyl-5-carboxyaminoimidazole in the cytosol. 5-carboxyamino-1-(5-phospho-D-ribosyl)imidazole carboxymutase (EC 5.4.99.18), no gene assigned.
- ATP + DGMP <=> ADP + DGDP in the cytosol. Deoxyguanylate kinase (dGMP:ATP) (EC 2.7.4.13, 2.7.4.12, 2.7.4.8), encoded by gmk.
- ATP + DGDP <=> ADP + DGTP in the cytosol. Nucleoside-diphosphate kinase (ATP:dGDP) (EC 2.7.4.6), encoded by ndk.
- Guanosine + H2O => Guanine + D-Ribose in the cytosol. Ribosylpyrimidine nucleosidase (EC 3.2.2.8, 3.2.2.1), no gene assigned.
- Guanosine + Phosphate <=> Guanine + Alpha-D-Ribose 1-phosphate in the cytosol. Purine-nucleoside phosphorylase (Guanosine) (EC 2.4.2.15, 2.4.2.1), encoded by HP1178.
- Phosphate + Xanthosine <=> Alpha-D-Ribose 1-phosphate + Xanthine in the cytosol. Purine-nucleoside phosphorylase (Xanthosine) (EC 2.4.2.1, 2.4.2.-), encoded by HP1178.
- 5-Phospho-alpha-D-ribose 1-diphosphate + Xanthine => Diphosphate + Xanthosine 5'-phosphate in the cytosol. Xanthine phosphoribosyltransferase (EC 2.4.2.8, 2.4.2.22), encoded by HP0735.
- ATP + L-Glutamine + H2O + Xanthosine 5'-phosphate => AMP + L-Glutamate + GMP + 2 H+ + Diphosphate in the cytosol. GMP synthase (EC 6.3.5.2), encoded by guaA.
- H2O + IMP <=> 5-Formamido-1-(5-phospho-D-ribosyl)imidazole-4-carboxamide in the cytosol. IMP cyclohydrolase (EC 2.1.2.3, 3.5.4.10), no gene assigned.
- ATP + GDP <=> ADP + GTP in the cytosol. Nucleoside-diphosphate kinase (ATP:GDP) (EC 2.7.4.6), encoded by ndk.
- ATP + DADP <=> ADP + DATP in the cytosol. Nucleoside-diphosphate kinase (ATP:dADP) (EC 2.7.4.6), encoded by ndk.
- Deoxyinosine + Phosphate <=> 2-Deoxy-D-ribose 1-phosphate + Hypoxanthine in the cytosol. Purine-nucleoside phosphorylase (Deoxyinosine) (EC 2.4.2.1, 2.4.2.4), encoded by HP1178.
- GDP + Reduced thioredoxin => DGDP + H2O + Oxidized thioredoxin in the cytosol. Ribonucleoside-diphosphate reductase (GDP) (EC 1.17.4.1), encoded by HP0680 and nrdF.

Subsystem: Purine metabolism